Organism: Rattus norvegicus
Category: Metabolic

## Reactions and transport
1. NADH + Dihydroxyacetone phosphate + Hydrogen Ion => NAD + Glycerol 3-phosphate; enzyme: Glycerol-3-phosphate dehydrogenase [NAD(+)], cytoplasmic (Gpd1l)
2. Linoleoyl-CoA + Glycerol 3-phosphate => Coenzyme A + LPA(18:2(9Z,12Z)/0:0); enzyme: Glycerol-3-phosphate acyltransferase 2, mitochondrial (Gpat2)
3. Transport: LPA(18:2(9Z,12Z)/0:0) [Mitochondrial Outer Membrane] => LPA(18:2(9Z,12Z)/0:0) [Endoplasmic Reticulum Membrane]
4. LPA(18:2(9Z,12Z)/0:0) + Eicosadienoyl-CoA => Coenzyme A + PA(18:2(9Z,12Z)/20:2(11Z,14Z)); enzyme: 1-acylglycerol-3-phosphate O-acyltransferase 1
5. Water + PA(18:2(9Z,12Z)/20:2(11Z,14Z)) => Phosphate + DG(18:2(9Z,12Z)/20:2(11Z,14Z)/0:0); enzyme: Lipin 2
6. Tetracosanoyl-CoA + DG(18:2(9Z,12Z)/20:2(11Z,14Z)/0:0) => Coenzyme A + TG(18:2(9Z,12Z)/20:2(11Z,14Z)/24:0); enzyme: Diacylglycerol O-acyltransferase (Dgat1)

## Linked pathways
Glycolysis via Dihydroxyacetone phosphate

## Proteins
Glycerol-3-phosphate dehydrogenase [NAD(+)] (Gpd1l, D3ZAP9); Glycerol-3-phosphate acyltransferase 2, mitochondrial (Gpat2, D3ZI76); 1-acylglycerol-3-phosphate O-acyltransferase 1; Lipin 2; Diacylglycerol O-acyltransferase 1 (Dgat1, Q9ERM3)

## Metabolites
Coenzyme A; DG(18:2(9Z,12Z)/20:2(11Z,14Z)/0:0); Dihydroxyacetone phosphate; Eicosadienoyl-CoA; Glycerol 3-phosphate; Hydrogen Ion; LPA(18:2(9Z,12Z)/0:0); Linoleoyl-CoA; NAD; NADH; PA(18:2(9Z,12Z)/20:2(11Z,14Z)); Phosphate; TG(18:2(9Z,12Z)/20:2(11Z,14Z)/24:0); Tetracosanoyl-CoA; Water

## Summary
A triglyceride (TG, triacylglycerol, TAG, or triacylglyceride) is an ester derived from glycerol and three fatty acids. Triglycerides are the main constituents of body fat in humans and other animals, as well as vegetable fat. They are also present in the blood to enable the bidirectional transference of adipose fat and blood glucose from the liver, and are a major component of human skin oils (Wikipedia). De novo biosynthesis of triglycerides is also known as the phosphatidic acid pathway, and it is mainly associated with the liver and adipose tissue. All membrane-localized enzymes are coloured dark green in the image. First, dihydroxyacetone phosphate (or glycerone phosphate) from glycolysis is used by the cytosolic enzyme glycerol-3-phosphate dehydrogenase [NAD(+)] to synthesize sn-glycerol 3-phosphate. Second, the mitochondrial outer membrane enzyme glycerol-3-phosphate acyltransferase esterifies an acyl-group to the sn-1 position of sn-glycerol 3-phosphate to form 1-acyl-sn-glycerol 3-phosphate (lysophosphatidic acid or LPA). The next three steps are localized to the endoplasmic reticulum membrane. The enzyme 1-acyl-sn-glycerol-3-phosphate acyltransferase converts LPA into phosphatidic acid (1,2-diacyl-sn-glycerol 3-phosphate) by esterifying an acyl-group to the sn-2 position of the glycerol backbone. Next, magnesium-dependent phosphatidate phosphatase catalyzes the conversion of phosphatidic acid into diacylglycerol. Last, the enzyme diacylglycerol O-acyltransferase synthesizes triacylglycerol from diacylglycerol and a fatty acyl-CoA.

Pathway: De Novo Triacylglycerol Biosynthesis TG(18:2(9Z,12Z)/20:2(11Z,14Z)/24:0) (SMP0090775, PW091795)